Pyruvate metabolism in Listeria monocytogenes
Subsystem of Listeria_monocytogenes_SLCC_7179 (opencobra/cobratoolbox), a genome-scale metabolic model of Listeria monocytogenes. It holds 16 reactions and 25 genes.

1. acetaldehyde dehydrogenase (acetylating), EC 1.2.1.10
   Coenzyme A + acetaldehyde + Nicotinamide adenine dinucleotide ⇌ proton + Acetyl-CoA + Nicotinamide adenine dinucleotide - reduced  (cytosol)
   Genes: 879090.7.peg.1611

2. Acetyl-CoA:carbon-dioxide ligase (ADP-forming)
   Acetyl-CoA + Carboxybiotin-carboxyl-carrier protein → Holocarboxylase (biotin covalent bound to Lys residue of apoC) + Malonyl-CoA  (cytosol)
   Genes: 879090.7.peg.1551 and 879090.7.peg.1550

3. Pyruvate-flavodoxin oxidoreductase (EC 1.2.7.-)
   carbon dioxide + Acetyl-CoA + Reduced ferredoxin ⇌ proton + Coenzyme A + pyruvate + Oxidized ferredoxin  (cytosol)
   Genes: 879090.7.peg.809

4. L-Lactate dehydrogenase, reversible
   2 Ferricytochrome c + (S)-lactate ⇌ 2 proton + pyruvate + 2 Ferrocytochrome C  (cytosol)
   Genes: 879090.7.peg.1510 or 879090.7.peg.1643 or 879090.7.peg.208

5. pyruvate formate lyase, EC 2.3.1.54
   Coenzyme A + pyruvate → Acetyl-CoA + Formate  (cytosol)
   Genes: (879090.7.peg.1380 or 879090.7.peg.1892) or 879090.7.peg.1381

6. phosphotransacetylase, EC 2.3.1.8
   Acetyl-CoA + hydrogenphosphate ⇌ Coenzyme A + Acetyl phosphate  (cytosol)
   Genes: 879090.7.peg.2085

7. acetate kinase, EC 2.7.2.1, 2.7.2.15
   ATP + acetate ⇌ ADP + Acetyl phosphate  (cytosol)
   Genes: 879090.7.peg.1559

8. pyruvate oxidase
   Water + pyruvate + Ubiquinone-8 → carbon dioxide + acetate + Ubiquinol-8  (cytosol)
   Genes: 879090.7.peg.703

9. alcohol dehydrogenase (glycerol), EC 1.1.1.21, 1.1.1.72
   proton + Nicotinamide adenine dinucleotide - reduced + D-Glyceraldehyde ⇌ Nicotinamide adenine dinucleotide + Glycerol  (cytosol)
   Genes: 879090.7.peg.1611 or 879090.7.peg.1141 or 879090.7.peg.754

10. alcohol dehydrogenase (butanol), EC 1.1.1, 1.1.1.-
   Nicotinamide adenine dinucleotide + butanol ⇌ proton + Nicotinamide adenine dinucleotide - reduced + Butanal  (cytosol)
   Genes: 879090.7.peg.532

11. Dihydroxyacetone phosphotransferase, EC 2.7.1.121
   Phosphoenolpyruvate + glycerone → pyruvate + Dihydroxyacetone phosphate  (cytosol)
   Genes: (879090.7.peg.2682 or 879090.7.peg.338) or (879090.7.peg.342 or 879090.7.peg.2683) or (879090.7.peg.339 or 879090.7.peg.2681) or (879090.7.peg.342 or 879090.7.peg.2683)

12. methylglyoxal synthase, EC 4.2.3.3
   Dihydroxyacetone phosphate → hydrogenphosphate + methylglyoxal  (cytosol)
   Genes: 879090.7.peg.1881

13. lactoylglutathione lyase, EC 4.4.1.5
   Reduced glutathione + methylglyoxal → (R)-S-lactoylglutathionate(1-)  (cytosol)
   Genes: 879090.7.peg.2151

14. hydroxyacylglutathione hydrolase, EC 3.1.2.6
   Water + (R)-S-lactoylglutathionate(1-) → proton + Reduced glutathione + (R)-lactate  (cytosol)
   Genes: 879090.7.peg.2150

15. L-Lactate dehydrogenase (ubiquinone), EC 1.1.2.3
   Ubiquinone-8 + (S)-lactate → pyruvate + Ubiquinol-8  (cytosol)
   Genes: 879090.7.peg.1510 or 879090.7.peg.1643 or 879090.7.peg.208

16. L-Lactate dehydrogenase (menaquinone), EC 1.1.2.3
   Menaquinone 8 + (S)-lactate → pyruvate + Menaquinol 8  (cytosol)
   Genes: 879090.7.peg.1510 or 879090.7.peg.1643 or 879090.7.peg.208

Genes: 879090.7.peg.1611, 879090.7.peg.1551, 879090.7.peg.1550, 879090.7.peg.1559, 879090.7.peg.1141, 879090.7.peg.754, 879090.7.peg.532, 879090.7.peg.2682, 879090.7.peg.338, 879090.7.peg.342, 879090.7.peg.2683, 879090.7.peg.339, 879090.7.peg.2681, 879090.7.peg.2150, 879090.7.peg.2151, 879090.7.peg.1510, 879090.7.peg.1643, 879090.7.peg.208, 879090.7.peg.1881, 879090.7.peg.1380, 879090.7.peg.1892, 879090.7.peg.1381, 879090.7.peg.809, 879090.7.peg.703, 879090.7.peg.2085